Lactobacillus brevis KB290 (Tjmoutinho/Lactobacillus): Glycerolipid metabolism
Organism: Levilactobacillus brevis KB290
4 reactions and 8 genes.
The model file names no subsystems; reactions are grouped by the subsystem or pathway that their identifiers have in BiGG, VMH, KEGG or MetaCyc, so a group may be only a fragment of its pathway.

1. glycerol:NAD+ 2-oxidoreductase, EC 1.1.1.6
   NAD + Glycerol <=> NADH + H+ + Glycerone  (cytosol)
   Genes: 1001583_._3_._peg_._2209 or 1001583_._3_._peg_._2209

2. ATP:glycerol 3-phosphotransferase, EC 2.7.1.30
   ATP + Glycerol <=> ADP + H+ + Glycerol-3-phosphate  (cytosol)
   Genes: 1001583_._3_._peg_._1061 or 1001583_._3_._peg_._233

3. Glycerol:NAD+ oxidoreductase, EC 1.1.1.-, 1.1.1.1, 1.1.1.21
   NAD + Glycerol <=> NADH + H+ + D-Glyceraldehyde  (cytosol)
   Genes: 1001583_._3_._peg_._1092 or 1001583_._3_._peg_._113 or 1001583_._3_._peg_._254 or 1001583_._3_._peg_._940

4. propane-1,3-diol:NAD+ 1-oxidoreductase, EC 1.1.1.202
   NAD + 1,3-Propanediol <=> NADH + H+ + 3-Hydroxypropanal  (cytosol)
   Genes: 1001583_._3_._peg_._2238 or 1001583_._3_._peg_._2238

Genes: 1001583_._3_._peg_._2209, 1001583_._3_._peg_._1061, 1001583_._3_._peg_._233, 1001583_._3_._peg_._1092, 1001583_._3_._peg_._113, 1001583_._3_._peg_._254, 1001583_._3_._peg_._940, 1001583_._3_._peg_._2238